A KEGG organism pathway
Organism: Mycolicibacterium wolinskyi str. Jessa 2025
Derived from the reference map by orthology, which does not show that the pathway is active here.
Only part of this genome's gene assignments is listed here.

Reaction sequence 1 (genes listed for only part of it):
1) Ammonia <=> L-Glutamine. Reaction R00253.
2) L-Glutamine <=> Carbamoyl phosphate. 2 ATP + L-Glutamine + HCO3- + H2O <=> 2 ADP + Orthophosphate + L-Glutamate + Carbamoyl phosphate (R00575, EC 6.3.5.5). Catalysed by carbamoyl-phosphate synthase large subunit: carB (ACOI2T_19865); carbamoyl-phosphate synthase small subunit: carA (ACOI2T_19870).
3) Carbamoyl phosphate <=> L-Citrulline. Carbamoyl phosphate + L-Ornithine <=> Orthophosphate + L-Citrulline (R01398, EC 2.1.3.3). Catalysed by ornithine carbamoyltransferase: argF (ACOI2T_15415).
4) L-Citrulline <=> N-(L-Arginino)succinate. Reaction R01954.
5) N-(L-Arginino)succinate <=> L-Arginine. N-(L-Arginino)succinate <=> Fumarate + L-Arginine (R01086, EC 4.3.2.1). Catalysed by argininosuccinate lyase: argH (ACOI2T_15430).
6) L-Arginine <=> CO2 + Ammonia. L-Arginine + 2 H2O <=> L-Ornithine + CO2 + 2 Ammonia (R13308, EC 3.5.3.27). Catalysed by arginine dihydrolase: ddaH (ACOI2T_29535).

Reaction sequence 2 (genes listed for only part of it):
1) 2-Heptyl-4(1H)-quinolone <=> 2-Heptyl-3-hydroxy-quinolone. Reaction R10467.
2) 2-Heptyl-3-hydroxy-quinolone => N-Octanoylanthranilate. 2-Heptyl-3-hydroxy-quinolone + Oxygen <=> N-Octanoylanthranilate + CO (R13727, EC 1.13.11.-). Catalysed by 2-heptyl-3-hydroxy-4(1H)-quinolone dioxygenase: ACOI2T_28220.
3) N-Octanoylanthranilate => Anthranilate. N-Octanoylanthranilate + H2O <=> Anthranilate + Octanoic acid (R13728, EC 3.5.1.-). Catalysed by N-octanoylanthranilate hydrolase: ACOI2T_28210.

Reaction sequence 3 (genes listed for only part of it):
1) L-Glutamyl-tRNA(Glu) <=> (S)-4-Amino-5-oxopentanoate. Reaction R04109.
2) (S)-4-Amino-5-oxopentanoate <=> 5-Aminolevulinate. Reaction R02272.
3) 5-Aminolevulinate <=> Porphobilinogen. 2 5-Aminolevulinate <=> Porphobilinogen + 2 H2O (R00036, EC 4.2.1.24). Catalysed by porphobilinogen synthase: hemB (ACOI2T_31180).
4) Porphobilinogen <=> Hydroxymethylbilane. 4 Porphobilinogen + H2O <=> Hydroxymethylbilane + 4 Ammonia (R00084, EC 2.5.1.61). Catalysed by hydroxymethylbilane synthase: hemC (ACOI2T_31190).
5) Hydroxymethylbilane <=> Uroporphyrinogen III. Reaction R03165.
6) Uroporphyrinogen III <=> Precorrin 2. 2 S-Adenosyl-L-methionine + Uroporphyrinogen III <=> 2 S-Adenosyl-L-homocysteine + Precorrin 2 (R03194, EC 2.1.1.107). Catalysed by uroporphyrin-III C-methyltransferase / precorrin-2 dehydrogenase / sirohydrochlorin ferrochelatase: cobA (ACOI2T_22070).
7) Precorrin 2 <=> Sirohydrochlorin. Precorrin 2 + NAD+ <=> Sirohydrochlorin + NADH + H+ (R03947, EC 1.3.1.76). Catalysed by uroporphyrin-III C-methyltransferase / precorrin-2 dehydrogenase / sirohydrochlorin ferrochelatase: cobA.
8) Sirohydrochlorin <=> Siroheme. Siroheme + 2 H+ <=> Fe2+ + Sirohydrochlorin (R02864, EC 4.99.1.4). Catalysed by uroporphyrin-III C-methyltransferase / precorrin-2 dehydrogenase / sirohydrochlorin ferrochelatase: cobA.

Further reactions:
- Pyruvate <=> (S)-2-Acetolactate. (S)-2-Acetolactate + CO2 <=> 2 Pyruvate (R00226, EC 2.2.1.6). Catalysed by acetolactate synthase I/III small subunit: ilvN (ACOI2T_23950).
- 2-Oxobutanoate <=> (S)-2-Aceto-2-hydroxybutanoate. Pyruvate + 2-Oxobutanoate <=> (S)-2-Aceto-2-hydroxybutanoate + CO2 (R08648, EC 2.2.1.6). Catalysed by acetolactate synthase I/III small subunit: ilvN.
- L-Histidinol phosphate <=> L-Histidinol. L-Histidinol phosphate + H2O <=> L-Histidinol + Orthophosphate (R03013, EC 3.1.3.15). Catalysed by histidinol-phosphatase: hisN (ACOI2T_25505).
- L-Histidinol <=> L-Histidinal. L-Histidinol + NAD+ <=> L-Histidinal + NADH + H+ (R03012, EC 1.1.1.23). Catalysed by histidinol dehydrogenase: hisD (ACOI2T_18605).
- L-Histidinal <=> L-Histidine. L-Histidinal + H2O + NAD+ <=> L-Histidine + NADH + H+ (R01163, EC 1.1.1.23). Catalysed by histidinol dehydrogenase: hisD.
- L-Glutamate <=> L-Glutamyl-tRNA(Glu). tRNA(Glu) + L-Glutamate + ATP <=> L-Glutamyl-tRNA(Glu) + Diphosphate + AMP (R05578, EC 6.1.1.17). Catalysed by glutamyl-tRNA synthetase: gluQRS (ACOI2T_02130), gltX (ACOI2T_23850).
- Uroporphyrinogen III <=> Coproporphyrinogen III. Uroporphyrinogen III <=> Coproporphyrinogen III + 4 CO2 (R03197, EC 4.1.1.37). Catalysed by uroporphyrinogen decarboxylase: hemE (ACOI2T_21165).
- Glycine <=> Ammonia. Glycine + Tetrahydrofolate + NAD+ <=> 5,10-Methylenetetrahydrofolate + Ammonia + CO2 + NADH + H+ (R01221, EC 1.4.1.27). Catalysed by dihydrolipoyl dehydrogenase: lpdA (ACOI2T_31410); glycine cleavage system T protein (aminomethyltransferase): gcvT (ACOI2T_16385).
- 3,4-Dihydroxy-L-phenylalanine <=> 4,5-seco-Dopa. 3,4-Dihydroxy-L-phenylalanine + Oxygen <=> 4,5-seco-Dopa (R08836, EC 1.13.11.-). Catalysed by 4,5-DOPA dioxygenase extradiol: ygiD (ACOI2T_35770).
- 1-Deoxy-D-xylulose 5-phosphate <=> 2-C-Methyl-D-erythritol 4-phosphate. 2-C-Methyl-D-erythritol 4-phosphate + NADP+ <=> 1-Deoxy-D-xylulose 5-phosphate + NADPH + H+ (R05688, EC 1.1.1.267). Catalysed by 1-deoxy-D-xylulose-5-phosphate reductoisomerase: dxr (ACOI2T_22390).
- 2-C-Methyl-D-erythritol 2,4-cyclodiphosphate <=> 1-Hydroxy-2-methyl-2-butenyl 4-diphosphate. 2-C-Methyl-D-erythritol 2,4-cyclodiphosphate + 2 Reduced ferredoxin <=> 1-Hydroxy-2-methyl-2-butenyl 4-diphosphate + H2O + 2 Oxidized ferredoxin (R08689, EC 1.17.7.1). Catalysed by (E)-4-hydroxy-3-methylbut-2-enyl-diphosphate synthase: ispG (ACOI2T_22380).
- 2-C-Methyl-D-erythritol 2,4-cyclodiphosphate <=> 1-Hydroxy-2-methyl-2-butenyl 4-diphosphate. 1-Hydroxy-2-methyl-2-butenyl 4-diphosphate + H2O + Oxidized flavodoxin <=> 2-C-Methyl-D-erythritol 2,4-cyclodiphosphate + Reduced flavodoxin (R10859, EC 1.17.7.3). Catalysed by (E)-4-hydroxy-3-methylbut-2-enyl-diphosphate synthase: ispG.
- L-Methionine <=> S-Adenosyl-L-methionine. Orthophosphate + Diphosphate + S-Adenosyl-L-methionine <=> ATP + L-Methionine + H2O (R00177, EC 2.5.1.6). Catalysed by S-adenosylmethionine synthetase: metK (ACOI2T_19825).
- LL-2,6-Diaminoheptanedioate <=> meso-2,6-Diaminoheptanedioate (R02735, EC 5.1.1.7). Catalysed by diaminopimelate epimerase: dapF (ACOI2T_21570).
- 2-Dehydro-3-deoxy-D-arabino-heptonate 7-phosphate <=> 3-Dehydroquinate. 2-Dehydro-3-deoxy-D-arabino-heptonate 7-phosphate <=> 3-Dehydroquinate + Orthophosphate (R03083, EC 4.2.3.4). Catalysed by 3-dehydroquinate synthase: aroB (ACOI2T_20030).
- Isocitrate <=> Glyoxylate. Isocitrate <=> Succinate + Glyoxylate (R00479, EC 4.1.3.1). Catalysed by isocitrate/methylisocitrate lyase: aceA (ACOI2T_15755), aceA (ACOI2T_31385).
- D-Glucose 1-phosphate <=> ADP-glucose. ATP + D-Glucose 1-phosphate <=> Diphosphate + ADP-glucose (R00948, EC 2.7.7.27). Catalysed by glucose-1-phosphate adenylyltransferase: glgC (ACOI2T_09565).
- 1-alpha-D-[(1->4)-alpha-D-Glucosyl](n-1)-alpha-D-glucopyranoside <=> alpha,alpha-Trehalose. 1-alpha-D-[(1->4)-alpha-D-Glucosyl](n-1)-alpha-D-glucopyranoside + H2O <=> alpha,alpha-Trehalose + Maltodextrin (R11256, EC 3.2.1.141). Catalysed by maltooligosyltrehalose trehalohydrolase: treZ (ACOI2T_18715).
- L-Aspartate <=> beta-Alanine. L-Aspartate <=> beta-Alanine + CO2 (R00489, EC 4.1.1.11, 4.1.1.15). Catalysed by aspartate 1-decarboxylase: panD (ACOI2T_03405); glutamate decarboxylase: ACOI2T_28575.
- (R)-Pantoate + beta-Alanine <=> Pantothenate. ATP + (R)-Pantoate + beta-Alanine <=> AMP + Diphosphate + Pantothenate (R02473, EC 6.3.2.1). Catalysed by pantoate--beta-alanine ligase: panC (ACOI2T_03400).
- L-Homoserine <=> O-Phospho-L-homoserine. ATP + L-Homoserine <=> ADP + O-Phospho-L-homoserine (R01771, EC 2.7.1.39). Catalysed by homoserine kinase: thrB (ACOI2T_10380).
- dTDP-glucose <=> dTDP-4-oxo-6-deoxy-D-glucose. dTDP-glucose <=> dTDP-4-oxo-6-deoxy-D-glucose + H2O (R06513, EC 4.2.1.46). Catalysed by dTDP-glucose 4,6-dehydratase: rfbB (ACOI2T_28980).
- alpha-Isopropylmalate <=> 2-Isopropylmaleate. alpha-Isopropylmalate <=> 2-Isopropylmaleate + H2O (R03968, EC 4.2.1.33). Catalysed by 3-isopropylmalate/(R)-2-methylmalate dehydratase large subunit: leuC (ACOI2T_23830).
- (2R,3S)-3-Isopropylmalate <=> 2-Isopropylmaleate. (2R,3S)-3-Isopropylmalate <=> 2-Isopropylmaleate + H2O (R04001, EC 4.2.1.33). Catalysed by 3-isopropylmalate/(R)-2-methylmalate dehydratase large subunit: leuC.
- L-Glutamate + L-Cysteine => gamma-L-Glutamyl-L-cysteine. ATP + L-Glutamate + L-Cysteine <=> ADP + Orthophosphate + gamma-L-Glutamyl-L-cysteine (R00894, EC 6.3.2.2). Catalysed by glutamate---cysteine ligase: egtA (ACOI2T_02505).
- gamma-L-Glutamyl-L-cysteine + Hercynine => gamma-L-Glutamyl-S-(hercyn-2-yl)-L-cysteine S-oxide. Hercynine + gamma-L-Glutamyl-L-cysteine + Oxygen <=> gamma-L-Glutamyl-S-(hercyn-2-yl)-L-cysteine S-oxide + H2O (R11013, EC 1.14.99.50). Catalysed by gamma-glutamyl hercynylcysteine S-oxide synthase: egtB (ACOI2T_02510).
- Links Long-chain acyl-[acyl-carrier protein] + Malonyl-[acyl-carrier protein] and Acyl-carrier protein + Long-chain 3-oxoacyl-[acyl-carrier protein]. Long-chain acyl-[acyl-carrier protein] + Malonyl-[acyl-carrier protein] <=> Long-chain 3-oxoacyl-[acyl-carrier protein] + CO2 + Acyl-carrier protein (R13258, EC 2.3.1.293). Catalysed by meromycolic acid 3-oxoacyl-[acyl-carrier protein] synthase I: kasA (ACOI2T_13470).
- Links Very-long-chain acyl-[acyl-carrier protein] + Malonyl-[acyl-carrier protein] and Acyl-carrier protein + Very-long-chain 3-oxoacyl-[acyl-carrier protein]. Very-long-chain acyl-[acyl-carrier protein] + Malonyl-[acyl-carrier protein] <=> Very-long-chain 3-oxoacyl-[acyl-carrier protein] + CO2 + Acyl-carrier protein (R13262, EC 2.3.1.293). Catalysed by meromycolic acid 3-oxoacyl-[acyl-carrier protein] synthase I: kasA.
- Ultra-long-chain mono-unsaturated acyl-[acyl-carrier protein] + Malonyl-[acyl-carrier protein] <=> Ultra-long-chain mono-unsaturated 3-oxo-fatty acyl-[acyl-carrier protein]. Ultra-long-chain mono-unsaturated acyl-[acyl-carrier protein] + Malonyl-[acyl-carrier protein] <=> Ultra-long-chain mono-unsaturated 3-oxo-fatty acyl-[acyl-carrier protein] + CO2 + Acyl-carrier protein (R13266, EC 2.3.1.293). Catalysed by meromycolic acid 3-oxoacyl-[acyl-carrier protein] synthase I: kasA.
- Ultra-long-chain mono-unsaturated 3-oxo-fatty acyl-[acyl-carrier protein] <=> Ultra-long-chain mono-unsaturated (3R)-3-hydroxyacyl-[acyl-carrier protein]. Ultra-long-chain mono-unsaturated (3R)-3-hydroxyacyl-[acyl-carrier protein] + NADP+ <=> Ultra-long-chain mono-unsaturated 3-oxo-fatty acyl-[acyl-carrier protein] + NADPH + H+ (R13267, EC 1.1.1.-). Catalysed by meromycolic acid 3-oxoacyl-[acyl-carrier protein] reductase: fabG1 (ACOI2T_18955).
- Ultra-long-chain mono-unsaturated (3R)-3-hydroxyacyl-[acyl-carrier protein] <=> Ultra-long-chain mono-unsaturated trans-2-enoyl-[acyl-carrier protein]. Ultra-long-chain mono-unsaturated (3R)-3-hydroxyacyl-[acyl-carrier protein] <=> Ultra-long-chain mono-unsaturated trans-2-enoyl-[acyl-carrier protein] + H2O (R13268, EC 4.2.1.-). Catalysed by meromycolic acid (3R)-3-hydroxyacyl-[acyl-carrier protein] dehydratase HadA: hadA (ACOI2T_29825); meromycolic acid (3R)-3-hydroxyacyl-[acyl-carrier protein] dehydratase HadB: hadB (ACOI2T_29820).
- Ultra-long-chain mono-unsaturated trans-2-enoyl-[acyl-carrier protein] <=> Ultra-long-chain mono-unsaturated acyl-[acyl-carrier protein]. Ultra-long-chain mono-unsaturated acyl-[acyl-carrier protein] + NAD+ <=> Ultra-long-chain mono-unsaturated trans-2-enoyl-[acyl-carrier protein] + NADH + H+ (R13269, EC 1.3.1.118). Catalysed by meromycolic acid enoyl-[acyl-carrier protein] reductase: inhA (ACOI2T_18950).
- Ultra-long-chain di-unsaturated 3-oxo-fatty acyl-[acyl-carrier protein] <=> Ultra-long-chain di-unsaturated (3R)-3-hydroxyacyl-[acyl-carrier protein]. Ultra-long-chain di-unsaturated (3R)-3-hydroxyacyl-[acyl-carrier protein] + NADP+ <=> Ultra-long-chain di-unsaturated 3-oxo-fatty acyl-[acyl-carrier protein] + NADPH + H+ (R13271, EC 1.1.1.-). Catalysed by meromycolic acid 3-oxoacyl-[acyl-carrier protein] reductase: fabG1.
- Ultra-long-chain di-unsaturated (3R)-3-hydroxyacyl-[acyl-carrier protein] <=> Ultra-long-chain di-unsaturated trans-2-enoyl-[acyl-carrier protein]. Ultra-long-chain di-unsaturated (3R)-3-hydroxyacyl-[acyl-carrier protein] <=> Ultra-long-chain di-unsaturated trans-2-enoyl-[acyl-carrier protein] + H2O (R13272, EC 4.2.1.-). Catalysed by meromycolic acid (3R)-3-hydroxyacyl-[acyl-carrier protein] dehydratase HadB: hadB.
- Ultra-long-chain di-unsaturated trans-2-enoyl-[acyl-carrier protein] <=> Ultra-long-chain di-unsaturated acyl-[acyl-carrier protein]. Ultra-long-chain di-unsaturated acyl-[acyl-carrier protein] + NAD+ <=> Ultra-long-chain di-unsaturated trans-2-enoyl-[acyl-carrier protein] + NADH + H+ (R13273, EC 1.3.1.118). Catalysed by meromycolic acid enoyl-[acyl-carrier protein] reductase: inhA.
- Acetaldehyde <=> Acetate. Acetaldehyde + NADP+ + H2O <=> Acetate + NADPH + H+ (R00711, EC 1.2.1.-). Catalysed by aldehyde dehydrogenase: adh (ACOI2T_28780), adh (ACOI2T_31450).
- Phosphoenolpyruvate + Glycerone <=> Pyruvate + Glycerone phosphate (R01012, EC 2.7.1.121). Catalysed by phosphoenolpyruvate---glycerone phosphotransferase subunit DhaK: dhaK (ACOI2T_25285).
- Pyruvate <=> Phosphoenolpyruvate. ATP + Pyruvate <=> ADP + Phosphoenolpyruvate (R00200, EC 2.7.1.40). Catalysed by pyruvate kinase: pyk (ACOI2T_18475).
- Pyruvate <=> Acetyl-CoA. Pyruvate + CoA + NAD+ <=> Acetyl-CoA + CO2 + NADH + H+ (R00209, EC 1.2.1.104). Catalysed by dihydrolipoyl dehydrogenase: lpdA.
- Pyruvate <=> Acetyl-CoA. 2 Reduced ferredoxin + Acetyl-CoA + CO2 + 2 H+ <=> 2 Oxidized ferredoxin + Pyruvate + CoA (R01196, EC 1.2.7.11). Catalysed by 2-oxoglutarate/2-oxoacid ferredoxin oxidoreductase subunit beta: ACOI2T_12215.
- Sinapyl alcohol <=> Syringyl lignin (R03919, EC 1.11.1.21). Catalysed by catalase-peroxidase: katG (ACOI2T_01585), katG (ACOI2T_17095).
- Coniferyl alcohol <=> Guaiacyl lignin (R02596, EC 1.11.1.21). Catalysed by catalase-peroxidase: katG.
- 4-Coumaryl alcohol <=> p-Hydroxyphenyl lignin (R04007, EC 1.11.1.21). Catalysed by catalase-peroxidase: katG.
- Menaquinone <=> Menaquinol. Menaquinone + H+ + NADH <=> Menaquinol + NAD+ (R02964, EC 1.6.5.2). Catalysed by NAD(P)H dehydrogenase (quinone): wrbA (ACOI2T_23940).
- Isochorismate <=> Salicylate. Isochorismate <=> Salicylate + Pyruvate (R06602, EC 4.2.99.21). Catalysed by salicylate synthetase: ACOI2T_12670.
- Phylloquinol <=> Phylloquinone. Phylloquinone + NADH + H+ <=> Phylloquinol + NAD+ (R03816, EC 1.6.5.2). Catalysed by NAD(P)H dehydrogenase (quinone): wrbA.
- 2-Oxoglutarate <=> Succinyl-CoA. 2 Reduced ferredoxin + Succinyl-CoA + CO2 + 2 H+ <=> 2 Oxidized ferredoxin + 2-Oxoglutarate + CoA (R01197, EC 1.2.7.11, 1.2.7.3). Catalysed by 2-oxoglutarate/2-oxoacid ferredoxin oxidoreductase subunit beta: ACOI2T_12215.
- 2-Oxoglutarate <=> Succinyl-CoA. 2-Oxoglutarate + CoA + NAD+ <=> Succinyl-CoA + CO2 + NADH + H+ (R08549, EC 1.2.1.105). Catalysed by dihydrolipoyl dehydrogenase: lpdA.
- L-Glutamate <=> L-Glutamyl 5-phosphate. ATP + L-Glutamate <=> ADP + L-Glutamyl 5-phosphate (R00239, EC 2.7.2.11). Catalysed by glutamate 5-kinase: proB (ACOI2T_12300).
- N-Acetyl-L-glutamate <=> N-Acetyl-L-glutamate 5-phosphate. ATP + N-Acetyl-L-glutamate <=> ADP + N-Acetyl-L-glutamate 5-phosphate (R02649, EC 2.7.2.8). Catalysed by acetylglutamate kinase: argB (ACOI2T_15405).
- Uroporphyrinogen I <=> Coproporphyrinogen I. Uroporphyrinogen I <=> Coproporphyrinogen I + 4 CO2 (R04972, EC 4.1.1.37). Catalysed by uroporphyrinogen decarboxylase: hemE.
- L-Serine <=> O-Phospho-L-serine. O-Phospho-L-serine + H2O <=> L-Serine + Orthophosphate (R00582, EC 3.1.3.3). Catalysed by phosphoserine phosphatase: serB (ACOI2T_24230).
- O-Phospho-L-serine <=> 3-Phosphonooxypyruvate. O-Phospho-L-serine + 2-Oxoglutarate <=> 3-Phosphonooxypyruvate + L-Glutamate (R04173, EC 2.6.1.52). Catalysed by phosphoserine aminotransferase: serC (ACOI2T_05710).
- L-Serine <=> L-Cysteine. L-Serine + Hydrogen sulfide <=> L-Cysteine + H2O (R00891, EC 4.2.1.22). Catalysed by cystathionine beta-synthase: ACOI2T_08445.
- L-Serine <=> L-Cystathionine. L-Serine + L-Homocysteine <=> L-Cystathionine + H2O (R01290, EC 4.2.1.22). Catalysed by cystathionine beta-synthase: ACOI2T_08445.
- 2-(2'-Methylthio)ethylmalic acid <=> 3-(2'-Methylthio)ethylmalic acid (R08620, EC 4.2.1.170). Catalysed by 3-isopropylmalate/(R)-2-methylmalate dehydratase large subunit: leuC.
- Ammonia <=> L-Glutamine. L-Glutamine + H2O <=> L-Glutamate + Ammonia (R00256, EC 3.5.1.2, 6.3.5.5). Catalysed by glutaminase: glsA (ACOI2T_15155); carbamoyl-phosphate synthase large subunit: carB; carbamoyl-phosphate synthase small subunit: carA.
- ATP + Glycerol <=> ADP + sn-Glycerol 3-phosphate (R00847, EC 2.7.1.30). Catalysed by glycerol kinase: glpK (ACOI2T_02615).
- N-Acetyl-L-glutamate 5-semialdehyde <=> N-Acetyl-L-glutamate 5-phosphate. N-Acetyl-L-glutamate 5-semialdehyde + Orthophosphate + NADP+ <=> N-Acetyl-L-glutamate 5-phosphate + NADPH + H+ (R03443, EC 1.2.1.38). Catalysed by N-acetyl-gamma-glutamyl-phosphate reductase: argC (ACOI2T_15395).
- D-Glyceraldehyde 3-phosphate <=> Glycerone phosphate (R01015, EC 5.3.1.1). Catalysed by triosephosphate isomerase (TIM): tpiA (ACOI2T_19605).
- D-Glyceraldehyde 3-phosphate <=> 3-Phospho-D-glyceroyl phosphate. D-Glyceraldehyde 3-phosphate + Orthophosphate + NAD+ <=> 3-Phospho-D-glyceroyl phosphate + NADH + H+ (R01061, EC 1.2.1.12). Catalysed by glyceraldehyde 3-phosphate dehydrogenase (phosphorylating): gap (ACOI2T_19615).
- D-Fructose 6-phosphate <=> D-Fructose 1,6-bisphosphate. D-Fructose 1,6-bisphosphate + H2O <=> D-Fructose 6-phosphate + Orthophosphate (R00762, EC 3.1.3.11). Catalysed by fructose-1,6-bisphosphatase II: glpX (ACOI2T_08600).
- 2-Oxoadipate <=> Glutaryl-CoA. 2-Oxoadipate + CoA + NAD+ <=> Glutaryl-CoA + CO2 + NADH + H+ (R01933, EC 1.2.1.-). Catalysed by dihydrolipoyl dehydrogenase: lpdA.
- D-Glucose 1-phosphate <=> alpha-D-Glucose 6-phosphate (R00959, EC 5.4.2.2). Catalysed by phosphoglucomutase: pgm (ACOI2T_25225).
- 6-Phospho-D-gluconate <=> D-Ribulose 5-phosphate. 6-Phospho-D-gluconate + NADP+ <=> D-Ribulose 5-phosphate + CO2 + NADPH + H+ (R01528, EC 1.1.1.44). Catalysed by 6-phosphogluconate dehydrogenase: gndA (ACOI2T_16115), gnd (ACOI2T_36075).
- 6-Phospho-D-gluconate <=> D-Ribulose 5-phosphate. 6-Phospho-D-gluconate + NAD+ <=> D-Ribulose 5-phosphate + CO2 + NADH + H+ (R10221, EC 1.1.1.343). Catalysed by 6-phosphogluconate dehydrogenase: gndA, gnd.
- D-Glucose 1-phosphate <=> D-Glucose 6-phosphate (R08639, EC 5.4.2.2). Catalysed by phosphoglucomutase: pgm.
- Starch <=> D-Glucose 1-phosphate. Starch + Orthophosphate <=> Amylose + D-Glucose 1-phosphate (R02111, EC 2.4.1.1). Catalysed by 4-alpha-glucanotransferase: malQ (ACOI2T_15910).
- Succinate <=> Succinyl-CoA. ATP + Succinate + CoA <=> ADP + Orthophosphate + Succinyl-CoA (R00405, EC 6.2.1.5). Catalysed by succinyl-CoA synthetase alpha subunit: sucD (ACOI2T_06715); succinyl-CoA synthetase beta subunit: sucC (ACOI2T_06710).
- Succinate <=> Fumarate. Quinone + Succinate <=> Hydroquinone + Fumarate (R02164, EC 1.3.5.1). Catalysed by succinate dehydrogenase flavoprotein subunit: frdA (ACOI2T_06070).
- beta-Citronellol <=> (R)-(+)-Citronellal. beta-Citronellol + NAD+ <=> (R)-(+)-Citronellal + NADH + H+ (R10125, EC 1.1.1.-). Catalysed by citronellol/citronellal dehydrogenase: ACOI2T_10805.
- IMP <=> 1-(5'-Phosphoribosyl)-5-formamido-4-imidazolecarboxamide. IMP + H2O <=> 1-(5'-Phosphoribosyl)-5-formamido-4-imidazolecarboxamide (R01127, EC 3.5.4.10). Catalysed by phosphoribosylaminoimidazolecarboxamide formyltransferase / IMP cyclohydrolase: purH (ACOI2T_06765).
- Xanthosine 5'-phosphate <=> Xanthine. Xanthosine 5'-phosphate + Diphosphate <=> Xanthine + 5-Phospho-alpha-D-ribose 1-diphosphate (R02142, EC 2.4.2.8). Catalysed by hypoxanthine phosphoribosyltransferase: hpt (ACOI2T_03320).
- Sulfate <=> Adenylyl sulfate. ATP + Sulfate <=> Diphosphate + Adenylyl sulfate (R00529, EC 2.7.7.4). Catalysed by bifunctional enzyme CysN/CysC: cysN (ACOI2T_10200), cysC (ACOI2T_32795); sulfate adenylyltransferase subunit 2: cysD (ACOI2T_10195), cysD (ACOI2T_32790).
- 5-Phosphoribosylamine <=> 5-Phospho-alpha-D-ribose 1-diphosphate. 5-Phosphoribosylamine + Diphosphate + L-Glutamate <=> L-Glutamine + 5-Phospho-alpha-D-ribose 1-diphosphate + H2O (R01072, EC 2.4.2.14). Catalysed by amidophosphoribosyltransferase: purF (ACOI2T_04820).
- beta-D-Glucose <=> beta-D-Glucose 6-phosphate. Polyphosphate + beta-D-Glucose <=> Polyphosphate + beta-D-Glucose 6-phosphate (R02187, EC 2.7.1.63). Catalysed by polyphosphate glucokinase: ppgK (ACOI2T_21305).
- (S)-3-Hydroxybutanoyl-CoA <=> Acetoacetyl-CoA. (S)-3-Hydroxybutanoyl-CoA + NAD+ <=> Acetoacetyl-CoA + NADH + H+ (R01975, EC 1.1.1.35). Catalysed by 3-hydroxyacyl-CoA dehydrogenase / enoyl-CoA hydratase / 3-hydroxybutyryl-CoA epimerase: ACOI2T_05510.
- alpha-D-Glucose <=> alpha-D-Glucose 6-phosphate. Polyphosphate + alpha-D-Glucose <=> Polyphosphate + alpha-D-Glucose 6-phosphate (R02189, EC 2.7.1.63). Catalysed by polyphosphate glucokinase: ppgK.
- (S)-3-Hydroxybutanoyl-CoA <=> Crotonoyl-CoA. (S)-3-Hydroxybutanoyl-CoA <=> Crotonoyl-CoA + H2O (R03026, EC 4.2.1.150, 4.2.1.17). Catalysed by short-chain-enoyl-CoA hydratase: ACOI2T_33550; 3-hydroxyacyl-CoA dehydrogenase / enoyl-CoA hydratase / 3-hydroxybutyryl-CoA epimerase: ACOI2T_05510.
- 5'-Phosphoribosyl-N-formylglycinamide <=> 2-(Formamido)-N1-(5'-phosphoribosyl)acetamidine. ATP + 5'-Phosphoribosyl-N-formylglycinamide + L-Glutamine + H2O <=> ADP + Orthophosphate + 2-(Formamido)-N1-(5'-phosphoribosyl)acetamidine + L-Glutamate (R04463, EC 6.3.5.3). Catalysed by phosphoribosylformylglycinamidine synthase subunit PurL: purL (ACOI2T_04775).
- 2-(Formamido)-N1-(5'-phosphoribosyl)acetamidine <=> Aminoimidazole ribotide. ATP + 2-(Formamido)-N1-(5'-phosphoribosyl)acetamidine <=> ADP + Orthophosphate + Aminoimidazole ribotide (R04208, EC 6.3.3.1). Catalysed by phosphoribosylformylglycinamidine cyclo-ligase: purM (ACOI2T_04830).
- 1-(5'-Phosphoribosyl)-5-amino-4-imidazolecarboxamide <=> 1-(5'-Phosphoribosyl)-5-formamido-4-imidazolecarboxamide. 10-Formyltetrahydrofolate + 1-(5'-Phosphoribosyl)-5-amino-4-imidazolecarboxamide <=> Tetrahydrofolate + 1-(5'-Phosphoribosyl)-5-formamido-4-imidazolecarboxamide (R04560, EC 2.1.2.3). Catalysed by phosphoribosylaminoimidazolecarboxamide formyltransferase / IMP cyclohydrolase: purH.
- (2S,3S)-3-Hydroxy-2-methylbutanoyl-CoA <=> 2-Methylacetoacetyl-CoA. (2S,3S)-3-Hydroxy-2-methylbutanoyl-CoA + NAD+ <=> 2-Methylacetoacetyl-CoA + NADH + H+ (R04203, EC 1.1.1.35). Catalysed by 3-hydroxyacyl-CoA dehydrogenase / enoyl-CoA hydratase / 3-hydroxybutyryl-CoA epimerase: ACOI2T_05510.
- (2S,3S)-3-Hydroxy-2-methylbutanoyl-CoA <=> 2-Methylbut-2-enoyl-CoA. (2S,3S)-3-Hydroxy-2-methylbutanoyl-CoA <=> 2-Methylbut-2-enoyl-CoA + H2O (R04204, EC 4.2.1.17). Catalysed by 3-hydroxyacyl-CoA dehydrogenase / enoyl-CoA hydratase / 3-hydroxybutyryl-CoA epimerase: ACOI2T_05510.
- Links Long-chain (3R)-3-hydroxyacyl-[acyl-carrier protein] and Long-chain trans-2-enoyl-[acyl-carrier protein]. Long-chain (3R)-3-hydroxyacyl-[acyl-carrier protein] <=> Long-chain trans-2-enoyl-[acyl-carrier protein] + H2O (R13260, EC 4.2.1.-). Catalysed by meromycolic acid (3R)-3-hydroxyacyl-[acyl-carrier protein] dehydratase HadA: hadA; meromycolic acid (3R)-3-hydroxyacyl-[acyl-carrier protein] dehydratase HadB: hadB.
- Links Very-long-chain (3R)-3-hydroxyacyl-[acyl-carrier protein] and Very-long-chain 3-oxoacyl-[acyl-carrier protein]. Very-long-chain (3R)-3-hydroxyacyl-[acyl-carrier protein] + NADP+ <=> Very-long-chain 3-oxoacyl-[acyl-carrier protein] + NADPH + H+ (R13263, EC 1.1.1.-). Catalysed by meromycolic acid 3-oxoacyl-[acyl-carrier protein] reductase: fabG1.
- Links Very-long-chain (3R)-3-hydroxyacyl-[acyl-carrier protein] and Very-long-chain trans-2-enoyl-[acyl-carrier protein]. Very-long-chain (3R)-3-hydroxyacyl-[acyl-carrier protein] <=> Very-long-chain trans-2-enoyl-[acyl-carrier protein] + H2O (R13264, EC 4.2.1.-). Catalysed by meromycolic acid (3R)-3-hydroxyacyl-[acyl-carrier protein] dehydratase HadA: hadA; meromycolic acid (3R)-3-hydroxyacyl-[acyl-carrier protein] dehydratase HadB: hadB.
- Links Very-long-chain acyl-[acyl-carrier protein] and Very-long-chain trans-2-enoyl-[acyl-carrier protein]. Very-long-chain acyl-[acyl-carrier protein] + NAD+ <=> Very-long-chain trans-2-enoyl-[acyl-carrier protein] + NADH + H+ (R13265, EC 1.3.1.118). Catalysed by meromycolic acid enoyl-[acyl-carrier protein] reductase: inhA.
- (S)-3-Methyl-2-oxopentanoic acid + Enzyme N6-(lipoyl)lysine <=> [Dihydrolipoyllysine-residue (2-methylpropanoyl)transferase] S-(2-methylbutanoyl)dihydrolipoyllysine + CO2 (R04225, EC 1.2.4.4). Catalysed by 2-oxoisovalerate dehydrogenase E1 component subunit alpha: pdhA (ACOI2T_11665).
- Enzyme N6-(dihydrolipoyl)lysine + NAD+ <=> Enzyme N6-(lipoyl)lysine + NADH + H+ (R07618, EC 1.8.1.4). Catalysed by dihydrolipoyl dehydrogenase: lpdA.
- Long-chain acyl-[acyl-carrier protein] + NAD+ <=> Long-chain trans-2-enoyl-[acyl-carrier protein] + NADH + H+ (R13261, EC 1.3.1.118). Catalysed by meromycolic acid enoyl-[acyl-carrier protein] reductase: inhA.

Name of this pathway: Biosynthesis of secondary metabolites - Mycolicibacterium wolinskyi str. Jessa 2025
KEGG pathway mwj01110
Class: Pathway map

Modules complete in this genome:
- Histidine biosynthesis, PRPP => histidine (M00026)
- PQS (Pseudomonas quinolone signal) degradation, HHQ => PQS => anthranilate (M01066)
- Ornithine-ammonia cycle (M00978)
